1261069.4 (emmamglass/Gardnerella_Pangenome): genome-scale metabolic model of Gardnerella vaginalis JCP8481A
File 1261069.4.sbml in the GitHub repository emmamglass/Gardnerella_Pangenome.

The model has 687 reactions, 754 metabolites and 431 genes. Metabolites by compartment: cytosol 709, extracellular 45.
The model file names no subsystems; reactions are grouped by the subsystem or pathway that their identifiers have in BiGG, VMH, KEGG or MetaCyc, so a group may be only a fragment of its pathway.

Subsystems (reactions, genes):
- Reactions with no subsystem: 108, 54
- Purine metabolism: 65, 72
- Exchange and demand reactions: 46, 0
- Transport: 43, 0
- Pyrimidine metabolism: 36, 50
- Aminoacyl-tRNA biosynthesis: 21, 24
- Cysteine and methionine metabolism: 21, 18
- Glycolysis / Gluconeogenesis: 16, 20
- Phenylalanine, tyrosine and tryptophan biosynthesis: 14, 14
- Glycine, serine and threonine metabolism: 13, 13
- Starch and sucrose metabolism: 13, 17
- Arginine and proline metabolism: 13, 10
- Folate biosynthesis: 13, 7
- Pentose phosphate pathway: 13, 18
- Nicotinate and nicotinamide metabolism: 12, 14
- Porphyrin and chlorophyll metabolism: 11, 13
- Alanine, aspartate and glutamate metabolism: 11, 17
- Terpenoid backbone biosynthesis: 9, 7
- Amino sugar and nucleotide sugar metabolism: 9, 7
- Thiamine metabolism: 8, 6
- Pantothenate and CoA biosynthesis: 8, 7
- One carbon pool by folate: 8, 8
- Peptidoglycan biosynthesis: 7, 12
- Phenylalanine metabolism: 7, 9
- Drug metabolism - other enzymes: 6, 5
- Glycerophospholipid metabolism: 6, 6
- Selenocompound metabolism: 6, 15
- Glycerolipid metabolism: 5, 8
- Vitamin B6 metabolism: 5, 4
- Propanoate metabolism: 4, 4
- Tyrosine metabolism: 4, 5
- Galactose metabolism: 4, 4
- Valine, leucine and isoleucine degradation: 4, 3
- Valine, leucine and isoleucine biosynthesis: 4, 3
- Riboflavin metabolism: 4, 3
- Pyruvate metabolism: 4, 4
- Limonene and pinene degradation: 4, 1
- Citrate cycle (TCA cycle): 3, 4
- Glutathione metabolism: 3, 2
- Aminobenzoate degradation: 3, 2
- Carbon fixation in photosynthetic organisms: 3, 3
- Methane metabolism: 3, 3
- Fructose and mannose metabolism: 3, 3
- Histidine metabolism: 3, 1
- Inositol phosphate metabolism: 3, 1
- Streptomycin biosynthesis: 3, 3
- Lysine biosynthesis: 3, 6
- Drug metabolism - cytochrome P450: 3, 1
- D-Glutamine and D-glutamate metabolism: 3, 3
- Steroid biosynthesis: 3, 0
- Taurine and hypotaurine metabolism: 2, 2
- Cyanoamino acid metabolism: 2, 1
- Ubiquinone and other terpenoid-quinone biosynthesis: 2, 3
- Nitrogen metabolism: 2, 6
- Chloroalkane and chloroalkene degradation: 2, 4
- Fatty acid biosynthesis: 2, 4
- Naphthalene degradation: 2, 2
- Fatty Acid Degradation: 2, 3
- Butanoate metabolism: 2, 2
- Glyoxylate and dicarboxylate metabolism: 2, 2
- Biotin metabolism: 2, 1
- D-Alanine metabolism: 2, 4
- Tropane, piperidine and pyridine alkaloid biosynthesis: 2, 0
- Phenylpropanoid biosynthesis: 1, 1
- Styrene degradation: 1, 1
- Tryptophan metabolism: 1, 1
- Biosynthesis of ansamycins: 1, 1
- Zeatin biosynthesis: 1, 1
- Nitrotoluene degradation: 1, 1
- Ascorbate and aldarate metabolism: 1, 1
- Butirosin and neomycin biosynthesis: 1, 1
- molybdenum cofactor biosynthesis: 1, 2
- Metabolism of xenobiotics by cytochrome P450: 1, 1
- Retinol metabolism: 1, 1
- N-Glycan biosynthesis: 1, 1
- superpathway of seleno-compound metabolism: 1, 2
- Sulfur metabolism: 1, 1
- ribose phosphorylation: 1, 1
- Benzoate degradation: 1, 1
- Pentose and glucuronate interconversions: 1, 1
- Fatty acid elongation: 1, 1
- enterobacterial common antigen biosynthesis: 1, 1
- cyanate degradation: 1, 2
- Chlorocyclohexane and chlorobenzene degradation: 1, 1
- Caprolactam degradation: 1, 1
- Sphingolipid metabolism: 1, 1
- Steroid hormone biosynthesis: 1, 1
- lovastatin biosynthesis: 1, 0
- Lysine degradation: 1, 0
- superpathway of indole-3-acetate conjugate biosynthesis: 1, 0
- superpathway of phospholipid biosynthesis I (bacteria): 1, 0
- hydrogen sulfide biosynthesis II (mammalian): 1, 0
- superpathway of coenzyme A biosynthesis III (mammals): 1, 0
- sulfur oxidation II (Fe+3-dependent): 1, 0
- Biosynthesis of 12-, 14- and 16-membered macrolides: 1, 0
- superpathway of chorismate metabolism: 1, 0
- sulfide oxidation IV (metazoa): 1, 0
- assimilatory sulfate reduction II: 1, 0
- 1,3-propanediol biosynthesis (engineered): 1, 0
- hydrogen production I: 1, 0

Biomass reaction Biomass Reaction: 0.4 Protein biosynthesis + 0.15 RNA transcription + 0.05 DNA replication + 0.05 Lipid + 0.2 Cofactor Pool + 20 H2O + 20 ATP => Biomass + 20 ADP + 20 Phosphate